A KEGG organism pathway
Organism: Aeromonas sp. CU5 (Prokaryotes > Bacteria > other Gammaproteobacteria > Aeromonas)
Derived from the reference map by orthology, which does not show that the pathway is active here.

## Reaction sequence 1 (genes listed for only part of it)
1. D-Glucose 1-phosphate => UDP-glucose. UTP + D-Glucose 1-phosphate <=> Diphosphate + UDP-glucose (R00289, EC 2.7.7.9). Catalysed by UTP--glucose-1-phosphate uridylyltransferase: galU (CK911_20590).
2. UDP-glucose => Amylose. Reaction R00292. No gene is listed for this step.
3. From the substrate of step 1: D-Glucose 1-phosphate => ADP-glucose. ATP + D-Glucose 1-phosphate <=> Diphosphate + ADP-glucose (R00948, EC 2.7.7.27). Catalysed by glucose-1-phosphate adenylyltransferase: glgC (CK911_04270), glgC (CK911_05660), glgC (CK911_19375).
4. ADP-glucose => Amylose. ADP-glucose + Amylose <=> ADP + Amylose (R02421, EC 2.4.1.21). Catalysed by starch synthase: CK911_19370.
5. Amylose <=> Starch (R02110, EC 2.4.1.18). Catalysed by 1,4-alpha-glucan branching enzyme: CK911_13435.

## Reaction sequence 2
1. Starch => D-Glucose 1-phosphate. Starch + Orthophosphate <=> Amylose + D-Glucose 1-phosphate (R02111, EC 2.4.1.1). Catalysed by glycogen phosphorylase: CK911_08320; 4-alpha-glucanotransferase: CK911_13430; pullulanase: CK911_19650.
2. D-Glucose 1-phosphate <=> D-Glucose 6-phosphate (R08639, EC 5.4.2.2). Catalysed by phosphoglucomutase: CK911_09895.

## Further reactions
Starch => Maltodextrin. Starch + n H2O <=> (n+1) Maltodextrin (R11261, EC 3.2.1.68). Catalysed by isoamylase: glgX (CK911_07350), glgX (CK911_13440).
D-Glucose => D-Glucose 6-phosphate. ATP + D-Glucose <=> ADP + D-Glucose 6-phosphate (R00299, EC 2.7.1.2). Catalysed by glucokinase: CK911_10815.
D-Glucose 6-phosphate <=> D-Fructose 6-phosphate (R00771, EC 5.3.1.9). Catalysed by glucose-6-phosphate isomerase: CK911_16695.
alpha,alpha'-Trehalose 6-phosphate => D-Glucose + D-Glucose 6-phosphate. H2O + alpha,alpha'-Trehalose 6-phosphate <=> D-Glucose + D-Glucose 6-phosphate (R00837, EC 3.2.1.93). Catalysed by trehalose-6-phosphate hydrolase: treC (CK911_14480).
alpha,alpha-Trehalose => alpha,alpha'-Trehalose 6-phosphate. alpha,alpha-Trehalose + Protein N(pi)-phospho-L-histidine <=> alpha,alpha'-Trehalose 6-phosphate + Protein histidine (R02780, EC 2.7.1.201). Catalysed by sugar PTS system EIIA component: CK911_11125; trehalose PTS system EIIBC or EIIBCA component: CK911_14485.
Cellobiose => 6-Phospho-beta-D-glucosyl-(1,4)-D-glucose. Protein N(pi)-phospho-L-histidine + Cellobiose <=> Protein histidine + 6-Phospho-beta-D-glucosyl-(1,4)-D-glucose (R11172, EC 2.7.1.205). Catalysed by cellobiose PTS system EIIA component: CK911_11245, CK911_11285; cellobiose PTS system EIIB component: CK911_11250, CK911_11270; cellobiose PTS system EIIC component: CK911_11265, CK911_11275.
6-Phospho-beta-D-glucosyl-(1,4)-D-glucose => D-Glucose 6-phosphate + D-Glucose. 6-Phospho-beta-D-glucosyl-(1,4)-D-glucose + H2O <=> D-Glucose + D-Glucose 6-phosphate (R00839, EC 3.2.1.86). Catalysed by 6-phospho-beta-glucosidase: CK911_10355, CK911_11295; 6-phospho-beta-glucosidase: CK911_08360, CK911_11280.
Starch <=> Dextrin + Maltose (R02112, EC 3.2.1.1, 3.2.1.133). Catalysed by alpha-amylase: CK911_07125, CK911_11695; cyclomaltodextrinase / maltogenic alpha-amylase / neopullulanase: CK911_14295.
Maltose => D-Glucose. Maltose + H2O <=> 2 D-Glucose (R00028, EC 3.2.1.20). Catalysed by alpha-glucosidase: CK911_17930.
Maltose => Maltose 6'-phosphate. Protein N(pi)-phospho-L-histidine + Maltose <=> Protein histidine + Maltose 6'-phosphate (R04111, EC 2.7.1.208). Catalysed by sugar PTS system EIIA component: CK911_11125; maltose/glucose PTS system EIICB component: CK911_02220.
Maltose => D-Glucose + Amylose. Amylose + n D-Glucose <=> n Maltose (R05196, EC 2.4.1.25). Catalysed by 4-alpha-glucanotransferase: CK911_13430.
Cyclomaltodextrin => Maltodextrin. Cyclomaltodextrin + H2O <=> Maltodextrin (R03122, EC 3.2.1.54). Catalysed by cyclomaltodextrinase / maltogenic alpha-amylase / neopullulanase: CK911_14295.
Maltodextrin => Maltose. Maltodextrin + H2O <=> Maltose (R11262, EC 3.2.1.1, 3.2.1.133). Catalysed by alpha-amylase: CK911_07125, CK911_11695; cyclomaltodextrinase / maltogenic alpha-amylase / neopullulanase: CK911_14295.
Sucrose => D-Glucose + D-Fructose. Sucrose + H2O <=> D-Fructose + D-Glucose (R00801, EC 3.2.1.20, 3.2.1.26). Catalysed by alpha-glucosidase: CK911_17930; beta-fructofuranosidase: CK911_10310.
D-Fructose => D-Fructose 6-phosphate. ATP + D-Fructose <=> ADP + D-Fructose 6-phosphate (R00760, EC 2.7.1.4). Catalysed by fructokinase: CK911_00025, CK911_10320.
Sucrose => Sucrose 6-phosphate. Sucrose + Protein N(pi)-phospho-L-histidine <=> Sucrose 6-phosphate + Protein histidine (R00811, EC 2.7.1.211). Catalysed by sucrose PTS system EIIBCA or EIIBC component: CK911_10315.
Sucrose 6-phosphate => D-Fructose + D-Glucose 6-phosphate. Sucrose 6-phosphate + H2O <=> D-Fructose + D-Glucose 6-phosphate (R03921, EC 3.2.1.26). Catalysed by beta-fructofuranosidase: CK911_10310.
UDP-glucose => Cellulose. UDP-glucose + Cellulose <=> UDP + Cellulose (R02889, EC 2.4.1.12). Catalysed by cellulose synthase (UDP-forming): bcsA (CK911_19615).

Name of this pathway: Starch and sucrose metabolism - Aeromonas sp. CU5
KEGG pathway aem00500
Class: Metabolism > Carbohydrate metabolism

## Modules complete in this genome
Glycogen degradation, glycogen => glucose-6P (M00855)
Glycogen biosynthesis, glucose-1P => glycogen/starch (M00854)
